SRR22360819_bin.4 (ParkinsonLab/Chicken_microbiome): pyrimidine deoxyribonucleotides biosynthesis from CTP
Organism: an organism or community that the file does not name
4 reactions and 2 genes.

reaction | equation | compartment | EC | gene rule | PMID
ATP:dUMP phosphotransferase | H+ + ATP + dUMP ⇌ ADP + dUDP | cytosol | 2.7.4.12, 2.7.4.13, 2.7.4.9 | k141_100002_2673_2092 | -
5,10-Methylenetetrahydrofolate:dUMP C-methyltransferase | 5-10-Methylenetetrahydrofolate + dUMP → dTMP + Dihydrofolate | cytosol | 2.1.1.45 | k141_102263_19874_19083 | -
ATP:dTMP phosphotransferase | H+ + ATP + dTMP ⇌ ADP + dTDP | cytosol | 2.7.4.12, 2.7.4.13, 2.7.4.9 | k141_100002_2673_2092 | -
TMDSf | 5-10-Methylenetetrahydrofolate + dUMP + FMNH2 ⇌ H+ + FMN + Tetrahydrofolate + dTMP | cytosol | 2.1.1.45 | k141_102263_19874_19083 | -